# Biosynthesis of siderophore group nonribosomal peptides - Brucella ceti TE10759-12
KEGG pathway bcet01053
Organism: Brucella ceti TE10759-12 (Prokaryotes > Bacteria > Alphaproteobacteria > Brucella)
The steps and any description are KEGG's general ones. This genome's genes are matched to them by orthology.
Only part of this genome's gene assignments is listed here.
Class: Metabolism > Metabolism of terpenoids and polyketides

Reactions
* Chorismate <=> Isochorismate (R01717, EC 5.4.4.2). Catalysed by isochorismate synthase: V910_200076.
* Isochorismate => (2S,3S)-2,3-Dihydro-2,3-dihydroxybenzoate. Isochorismate + H2O <=> (2S,3S)-2,3-Dihydro-2,3-dihydroxybenzoate + Pyruvate (R03037, EC 3.3.2.1). Catalysed by bifunctional isochorismate lyase / aryl carrier protein: V910_200078.
* (2S,3S)-2,3-Dihydro-2,3-dihydroxybenzoate => 2,3-Dihydroxybenzoate. (2S,3S)-2,3-Dihydro-2,3-dihydroxybenzoate + NAD+ <=> 2,3-Dihydroxybenzoate + NADH + H+ (R01505, EC 1.3.1.28). Catalysed by 2,3-dihydro-2,3-dihydroxybenzoate dehydrogenase: V910_200079.
* 2,3-Dihydroxybenzoate => Enterochelin. 6 ATP + 3 2,3-Dihydroxybenzoate + 3 L-Serine <=> Enterochelin + 6 AMP + 6 Diphosphate (R07644, EC 6.3.2.14). Catalysed by bifunctional isochorismate lyase / aryl carrier protein: V910_200078; enterobactin synthetase component D / holo-[acyl-carrier protein] synthase: entD (V910_200080); 2,3-dihydroxybenzoate---[aryl-carrier protein] ligase: entE (V910_200077); L-serine---[L-seryl-carrier protein] ligase: V910_200075.
